One subsystem of 1056_or_mb1_mdr_rdr_dp_mb2_lib_bz_fix (JorgeAEP/JorgeEspejel_MasterThesis), a genome-scale metabolic model of an organism or community that the file does not name: 16 reactions and 24 genes.
The model file names no subsystems; reactions are grouped by the subsystem or pathway that their identifiers have in BiGG, VMH, KEGG or MetaCyc, so a group may be only a fragment of its pathway.

- L-Aspartate + ATP <=> 4-Phospho-L-aspartate + ADP in the cytosol. Aspartate kinase (EC 2.7.2.4), encoded by LGNGDG_04998. Rhea 23776, 23777; KEGG R00480; MetaNetX MNXR96085.
- L-Aspartate 4-semialdehyde + Nicotinamide adenine dinucleotide phosphate + Phosphate <=> 4-Phospho-L-aspartate + H+ + Nicotinamide adenine dinucleotide phosphate - reduced in the cytosol. Aspartate-semialdehyde dehydrogenase (EC 1.2.1.11), encoded by LGNGDG_03224. Rhea 24284, 24285; KEGG R02291; MetaNetX MNXR96039.
- L-Allo-threonine + Nicotinamide adenine dinucleotide phosphate <=> L-2-Amino-3-oxobutanoate + H+ + Nicotinamide adenine dinucleotide phosphate - reduced in the cytosol. L-allo-threonine dehydrogenase (EC 1.1.1.381), encoded by LGNGDG_01795 or LGNGDG_01968. Rhea 30055, 30056; KEGG R10851; MetaNetX MNXR96121.
- L-Homoserine + Nicotinamide adenine dinucleotide phosphate <=> L-Aspartate 4-semialdehyde + H+ + Nicotinamide adenine dinucleotide phosphate - reduced in the cytosol. Homoserine dehydrogenase (NADPH) (EC 1.1.1.3), encoded by LGNGDG_00470. Rhea 15761, 15762; KEGG R01775; MetaNetX MNXR100734.
- L-Aspartate 4-semialdehyde + Pyruvate => 2,3-Dihydrodipicolinate + 2 H2O + H+ in the cytosol. Dihydrodipicolinate synthase, encoded by LGNGDG_00191 or LGNGDG_00465 or LGNGDG_00704. Rhea 14845, 14846; MetaNetX MNXR125801.
- 2,3-Dihydrodipicolinate + H+ + Nicotinamide adenine dinucleotide phosphate - reduced => Nicotinamide adenine dinucleotide phosphate + 2,3,4,5-Tetrahydrodipicolinate in the cytosol. Dihydrodipicolinate reductase (NADPH) (EC 1.3.1.26), encoded by LGNGDG_02228. MetaNetX MNXR134418.
- H2O + Succinyl-CoA + 2,3,4,5-Tetrahydrodipicolinate => Coenzyme A + N-Succinyl-2-L-amino-6-oxoheptanedioate in the cytosol. Tetrahydrodipicolinate succinylase (EC 2.3.1.117), encoded by LGNGDG_04587. Rhea 17325, 17326; KEGG R04365; MetaNetX MNXR104806.
- 2-Oxoglutarate + N-Succinyl-LL-2,6-diaminoheptanedioate <=> L-Glutamate + N-Succinyl-2-L-amino-6-oxoheptanedioate in the cytosol. Succinyldiaminopimelate transaminase (EC 2.6.1.17), encoded by LGNGDG_01597 or LGNGDG_04302 or LGNGDG_04586. Rhea 11960, 11961; KEGG R04475; MetaNetX MNXR104301.
- ATP + L-Homoserine => ADP + H+ + O-Phospho-L-homoserine in the cytosol. Homoserine kinase (EC 2.7.1.39), encoded by LGNGDG_00916. Rhea 13985, 13986; KEGG R01771; MetaNetX MNXR100737.
- H2O + O-Phospho-L-homoserine => Phosphate + L-Threonine in the cytosol. Threonine synthase (EC 4.2.3.1), encoded by LGNGDG_00469. Rhea 10840, 10841; KEGG R01466; MetaNetX MNXR104846.
- L-Threonine => Acetaldehyde + Glycine in the cytosol. Threonine aldolase (EC 4.1.2.48, 4.1.2.5), encoded by LGNGDG_01758 or LGNGDG_02374 or LGNGDG_05012. Rhea 19625, 19626; KEGG R00751; MetaNetX MNXR104833.
- H2O + N-Succinyl-LL-2,6-diaminoheptanedioate => LL-2,6-Diaminoheptanedioate + Succinate in the cytosol. Succinyl-diaminopimelate desuccinylase (EC 3.5.1.18), encoded by LGNGDG_03457 or LGNGDG_04589. Rhea 22608, 22609; KEGG R02734; MetaNetX MNXR104300.
- LL-2,6-Diaminoheptanedioate <=> Meso-2,6-Diaminoheptanedioate in the cytosol. Diaminopimelate epimerase (EC 5.1.1.7), encoded by LGNGDG_01177. Rhea 15393, 15394; KEGG R02735; MetaNetX MNXR97143.
- Meso-2,6-Diaminoheptanedioate + H+ => CO2 + L-Lysine in the cytosol. Diaminopimelate decarboxylase (EC 4.1.1.20), encoded by LGNGDG_00991. Rhea 15101, 15102; KEGG R00451; MetaNetX MNXR97141.
- H+ + L-Lysine => 1,5-Diaminopentane + CO2 in the cytosol. Lysine decarboxylase (EC 4.1.1.18), encoded by LGNGDG_00522 or LGNGDG_04560. Rhea 22352, 22353; KEGG R00462; MetaNetX MNXR101256.
- L-Allo-threonine => Acetaldehyde + Glycine in the cytosol. L-allo-Threonine Aldolase, encoded by LGNGDG_01758 or LGNGDG_02374 or LGNGDG_05012.

Genes: LGNGDG_03224, LGNGDG_04998, LGNGDG_01795, LGNGDG_01968, LGNGDG_00991, LGNGDG_01177, LGNGDG_02228, LGNGDG_00191, LGNGDG_00465, LGNGDG_00704, LGNGDG_00470, LGNGDG_00916, LGNGDG_00522, LGNGDG_04560, LGNGDG_03457, LGNGDG_04589, LGNGDG_01597, LGNGDG_04302, LGNGDG_04586, LGNGDG_04587, LGNGDG_01758, LGNGDG_02374, LGNGDG_05012, LGNGDG_00469

Subsystem: Threonine and Lysine Metabolism